# Cardiolipin Biosynthesis CL(19:0/14:0/19:0/14:0) (SMP0669558)

Organism: Escherichia coli (strain K12 / MC4100 / BW2952)
Category: Metabolite Pathway / Metabolic
Propagated by homology from SMP0631057

## Summary
Phospholipids are membrane components in E. coli. The major phospholipids of E. coli are phosphatidylethanolamine, phosphatidylglycerol, and cardiolipin. All phospholipids contain sn-glycerol-3-phosphate esterified with fatty acids at the sn-1 and sn-2 positions. The reaction starts from a glycerone phosphate (dihydroxyacetone phosphate) produced in glycolysis. The glycerone phosphate is transformed into an sn-glycerol 3-phosphate (glycerol 3 phosphate) by NADPH-driven glycerol-3-phosphate dehydrogenase. sn-Glycerol 3-phosphate is transformed to a 1-acyl-sn-glycerol 3-phosphate (lysophosphatidic acid). This can be achieved by an sn-glycerol-3-phosphate acyltransferase that interacts either with a long-chain acyl-CoA or with an acyl-[acp]. The 1-acyl-sn-glycerol 3-phosphate is transformed into a 1,2-diacyl-sn-glycerol 3-phosphate (phosphatidic acid) through a 1-acylglycerol-3-phosphate O-acyltransferase. This compound is then converted into a CPD-diacylglycerol through a CTP phosphatidate cytididyltransferase. CPD-diacylglycerol can be transformed either into an L-1-phosphatidylserine or an L-1-phosphatidylglycerol-phosphate through a phosphatidylserine synthase or a phosphatidylglycerophosphate synthase, respectively. The L-1-phosphatidylserine transforms into L-1-phosphatidylethanolamine through a phosphatidylserine decarboxylase. On the other hand, L-1-phosphatidylglycerol-phosphate gets transformed into an L-1-phosphatidyl-glycerol through a phosphatidylglycerophosphatase. These 2 products combine to produce a cardiolipin and an ethanolamine. The L-1 phosphatidyl-glycerol can also interact with cardiolipin synthase resulting in a glycerol and a cardiolipin.